Phenylalanine, tyrosine and tryptophan biosynthesis in an organism or community that the file does not name
Subsystem of model1 (xw685813-arch/ecixeh674), a genome-scale metabolic model of an organism or community that the file does not name. It holds 18 reactions and 17 genes.
The model file names no subsystems; reactions are grouped by the subsystem or pathway that their identifiers have in BiGG, VMH, KEGG or MetaCyc, so a group may be only a fragment of its pathway.

- ATP + Shikimate => ADP + H+ + 3-phosphoshikimate in the cytosol. ATP:shikimate 3-phosphotransferase (EC 2.7.1.71), encoded by yuan-3zusi.CDS.3146.
- Phosphoenolpyruvate + 3-phosphoshikimate <=> Phosphate + 5-O--1-Carboxyvinyl-3-phosphoshikimate in the cytosol. Phosphoenolpyruvate:3-phosphoshikimate 5-O-(1-carboxyvinyl)-transferase (EC 2.5.1.19), encoded by yuan-3zusi.CDS.3141.
- 5-O--1-Carboxyvinyl-3-phosphoshikimate => Phosphate + Chorismate in the cytosol. 5-O-(1-Carboxyvinyl)-3-phosphoshikimate phosphate-lyase (chorismate-forming) (EC 4.2.3.5), encoded by yuan-3zusi.CDS.3140.
- L-Glutamine + Chorismate => Pyruvate + L-Glutamate + H+ + Anthranilate in the cytosol. Chorismate pyruvate-lyase (amino-accepting) (EC 4.1.3.27), encoded by yuan-3zusi.CDS.1331 and yuan-3zusi.CDS.1332.
- Anthranilate + PRPP => PPi + H+ + N-5-phosphoribosyl-anthranilate in the cytosol. N-(5-Phospho-D-ribosyl)anthranilate:pyrophosphate phosphoribosyl-transferase (EC 2.4.2.18), encoded by yuan-3zusi.CDS.1330.
- N-5-phosphoribosyl-anthranilate <=> 1-(2-carboxyphenylamino)-1-deoxyribulose 5-phosphate in the cytosol. N-(5-Phospho-beta-D-ribosyl)anthranilate ketol-isomerase (EC 5.3.1.24), encoded by yuan-3zusi.CDS.1328.
- H+ + 1-(2-carboxyphenylamino)-1-deoxyribulose 5-phosphate => H2O + CO2 + Indoleglycerol phosphate in the cytosol. 1-(2-Carboxyphenylamino)-1-deoxy-D-ribulose-5-phosphate carboxy-lyase(cyclizing) (EC 4.1.1.48), encoded by yuan-3zusi.CDS.1329.
- Indoleglycerol phosphate <=> Glyceraldehyde3-phosphate + indol in the cytosol. (1S,2R)-1-C-(indol-3-yl)glycerol 3-phosphate D-glyceraldehyde-3-phosphate-lyase (EC 4.1.2.8, 4.2.1.20), encoded by yuan-3zusi.CDS.1327 and yuan-3zusi.CDS.1326.
- L-Serine + indol => H2O + L-Tryptophan in the cytosol. L-serine hydro-lyase (adding indole; L-tryptophan-forming) (EC 4.2.1.122, 4.2.1.20), encoded by yuan-3zusi.CDS.1327 and yuan-3zusi.CDS.1326.
- Chorismate => Prephenate in the cytosol. Chorismate pyruvatemutase (EC 5.4.99.5), encoded by yuan-3zusi.CDS.3139 or yuan-3zusi.CDS.3139.
- NAD + Prephenate => NADH + CO2 + p-hydroxyphenylpyruvate in the cytosol. Prephenate:NAD+ oxidoreductase(decarboxylating) (EC 1.3.1.12), encoded by yuan-3zusi.CDS.3143 or yuan-3zusi.CDS.3141.
- NADP + Prephenate => NADPH + CO2 + p-hydroxyphenylpyruvate in the cytosol. Prephenate:NADP+ oxidoreductase(decarboxylating) (EC 1.3.1.13), encoded by yuan-3zusi.CDS.3143.
- H+ + Prephenate => H2O + CO2 + Phenylpyruvate in the cytosol. prephenate hydro-lyase (decarboxylating; phenylpyruvate-forming) (EC 4.2.1.91, 4.2.1.51), encoded by yuan-3zusi.CDS.3139 or yuan-3zusi.CDS.3139.
- NH3 + Chorismate => H2O + Pyruvate + H+ + Anthranilate in the cytosol. chorismate pyruvate-lyase (amino-accepting; anthranilate-forming) (EC 4.1.3.27), encoded by yuan-3zusi.CDS.1331 and yuan-3zusi.CDS.1332.
- NADP + Shikimate <=> NADPH + H+ + 3-Dehydroshikimate in the cytosol. Shikimate:NADP+ 3-oxidoreductase (EC 1.1.1.25, 1.1.1.282), encoded by yuan-3zusi.CDS.3147.
- H2O + Phosphoenolpyruvate + D-Erythrose4-phosphate => Phosphate + DAHP in the cytosol. Phosphoenolpyruvate:D-erythrose-4-phosphate C-(1-carboxyvinyl)transferase (phosphate hydrolysing, 2-carboxy-2-oxoethyl-forming) (EC 2.5.1.54, 4.1.2.15), encoded by yuan-3zusi.CDS.3144 and yuan-3zusi.CDS.2212.
- DAHP => Phosphate + 5-Dehydroquinate in the cytosol. 2-Dehydro-3-deoxy-D-arabino-heptonate 7-phosphate phosphate-lyase (cyclyzing) (EC 4.2.3.4), encoded by yuan-3zusi.CDS.3142.
- 5-Dehydroquinate => H2O + 3-Dehydroshikimate in the cytosol. 3-Dehydroquinate hydro-lyase (EC 4.2.1.10), encoded by yuan-3zusi.CDS.2702.